AGORA2 Streptococcus pneumoniae GA02506: Fatty acid synthesis
Organism: Streptococcus pneumoniae GA02506
92 reactions and 3 genes.

1. 10-methyl-undecanoyl-ACPmalonyl-[acyl-carrier-protein] C-acyltransferase (decarboxylating), EC 2.3.1.41
   10-methyl-undecanoyl-ACP + H+ + Malonyl-[acyl-carrier protein] -> 12-methyl-3-oxo-tridecanoyl-ACP + acyl carrier protein + CO2  (cytosol)
   Genes: CN78_RS04960 and CN78_RS04935

2. 12-methyl-3-oxo-tridecanoyl-ACPNADP+ oxidoreductase, EC 1.1.1.100
   12-methyl-3-oxo-tridecanoyl-ACP + H+ + NADPH <-> 12-methyl-3-hydroxy-tridecanoyl-ACP + NADP+  (cytosol)
   Genes: CN78_RS04955

3. 12-methyl-tridecanoyl-ACPmalonyl-[acyl-carrier-protein] C-acyltransferase (decarboxylating), EC 2.3.1.41
   12-methyl-tridecanoyl-ACP + H+ + Malonyl-[acyl-carrier protein] -> 14-methyl-3-oxo-pentadecanoyl-ACP + acyl carrier protein + CO2  (cytosol)
   Genes: CN78_RS04935 and CN78_RS04960

4. 14-methyl-3-oxo-pentadecanoyl-ACPNADP+ oxidoreductase, EC 1.1.1.100
   14-methyl-3-oxo-pentadecanoyl-ACP + H+ + NADPH <-> 14-methyl-3-hydroxy-pentadecanoyl-ACP + NADP+  (cytosol)
   Genes: CN78_RS04955

5. 2-methylpropionyl-ACPmalonyl-[acyl-carrier-protein] C-acyltransferase (decarboxylating), EC 2.3.1.41
   2-methylpropionyl-ACP,isobutyryl-ACP + H+ + Malonyl-[acyl-carrier protein] -> 4-methyl-3-oxo-pentanoyl-ACP + acyl carrier protein + CO2  (cytosol)
   Genes: CN78_RS04960 and CN78_RS04935

6. 4-methyl-3-oxo-pentanoyl-ACPNADP+ oxidoreductase, EC 1.1.1.100
   4-methyl-3-oxo-pentanoyl-ACP + H+ + NADPH <-> 4-methyl-3-hydroxy-pentanoyl-ACP + NADP+  (cytosol)
   Genes: CN78_RS04955

7. 3-methylbutanoyl-ACPmalonyl-[acyl-carrier-protein] C-acyltransferase (decarboxylating), EC 2.3.1.41
   3-methylbutanoyl-ACP,isovaleryl-ACP + H+ + Malonyl-[acyl-carrier protein] -> 5-methyl-3-oxo-hexanoyl-ACP + acyl carrier protein + CO2  (cytosol)
   Genes: CN78_RS04960 and CN78_RS04935

8. 5-methyl-3-oxo-hexanoyl-ACPNADP+ oxidoreductase, EC 1.1.1.100
   5-methyl-3-oxo-hexanoyl-ACP + H+ + NADPH <-> 5-methyl-3-hydroxy-hexanoyl-ACP + NADP+  (cytosol)
   Genes: CN78_RS04955

9. 5-methyl-3-hydroxy-hexanoyl-ACP hydro-lyase, EC 4.2.1.59
   5-methyl-3-hydroxy-hexanoyl-ACP -> 5-methyl-trans-hex-2-enoyl-ACP + H2O  (cytosol)

10. 5mthex2eACP[c][e]:nad[c]P+ oxidoreductase (A-specific), EC 1.3.1.10
   5-methyl-trans-hex-2-enoyl-ACP + H+ + NADPH -> 5-methyl-hexanoyl-ACP + NADP+  (cytosol)

11. 5-methyl-hexanoyl-ACPmalonyl-[acyl-carrier-protein] C-acyltransferase (decarboxylating), EC 2.3.1.41
   5-methyl-hexanoyl-ACP + H+ + Malonyl-[acyl-carrier protein] -> 7-methyl-3-oxo-octanoyl-ACP + acyl carrier protein + CO2  (cytosol)
   Genes: CN78_RS04935 and CN78_RS04960

12. 7-methyl-3-oxo-octanoyl-ACPNADP+ oxidoreductase, EC 1.1.1.100
   7-methyl-3-oxo-octanoyl-ACP + H+ + NADPH <-> 7-methyl-3-hydroxy-octanoyl-ACP + NADP+  (cytosol)
   Genes: CN78_RS04955

13. 7-methyl-3-hydroxy-octanoyl-ACP hydro-lyase, EC 4.2.1.59
   7-methyl-3-hydroxy-octanoyl-ACP -> 7-methyl-trans-oct-2-enoyl-ACP + H2O  (cytosol)

14. 7mtoct2eACP[c][e]:nad[c]P+ oxidoreductase (A-specific), EC 1.3.1.10
   7-methyl-trans-oct-2-enoyl-ACP + H+ + NADPH -> 7-methyl-octanoyl-ACP + NADP+  (cytosol)

15. 7-methyl-octanoyl-ACPmalonyl-[acyl-carrier-protein] C-acyltransferase (decarboxylating), EC 2.3.1.41
   7-methyl-octanoyl-ACP + H+ + Malonyl-[acyl-carrier protein] -> 9-methyl-3-oxo-decanoyl-ACP + acyl carrier protein + CO2  (cytosol)
   Genes: CN78_RS04960 and CN78_RS04935

16. 9-methyl-3-oxo-decanoyl-ACPNADP+ oxidoreductase, EC 1.1.1.100
   9-methyl-3-oxo-decanoyl-ACP + H+ + NADPH <-> 9-methyl-3-hydroxy-decanoyl-ACP + NADP+  (cytosol)
   Genes: CN78_RS04955

17. 9-methyl-3-hydroxy-decanoyl-ACP hydro-lyase, EC 4.2.1.59
   9-methyl-3-hydroxy-decanoyl-ACP -> 9-methyl-trans-dec-2-enoyl-ACP + H2O  (cytosol)

18. 9-methyl-trans-dec-2-enoyl-ACPNAD+ oxidoreductase (A-specific), EC 1.3.1.9
   9-methyl-trans-dec-2-enoyl-ACP + H+ + NADH -> 9-methyl-decanoyl-ACP + NAD+  (cytosol)

19. 9-methyl-decanoyl-ACPmalonyl-[acyl-carrier-protein] C-acyltransferase (decarboxylating), EC 2.3.1.41
   9-methyl-decanoyl-ACP + H+ + Malonyl-[acyl-carrier protein] -> 11-methyl-3-oxo-dodecanoyl-ACP + acyl carrier protein + CO2  (cytosol)
   Genes: CN78_RS04935 and CN78_RS04960

20. 11-methyl-3-oxo-dodecanoyl-ACPNADP+ oxidoreductase, EC 1.1.1.100
   11-methyl-3-oxo-dodecanoyl-ACP + H+ + NADPH <-> 11-methyl-3-hydroxy-dodecanoyl-ACP + NADP+  (cytosol)
   Genes: CN78_RS04955

21. 11-methyl-3-hydroxy-dodecanoyl-ACP hydro-lyase, EC 4.2.1.59
   11-methyl-3-hydroxy-dodecanoyl-ACP -> 11-methyl-trans-dodec-2-enoyl-ACP + H2O  (cytosol)

22. 11-methyl-trans-dodec-2-enoyl-ACPNAD+ oxidoreductase (A-specific), EC 1.3.1.9
   11-methyl-trans-dodec-2-enoyl-ACP + H+ + NADH -> 11-methyl-dodecanoyl-ACP + NAD+  (cytosol)

23. 11-methyl-dodecanoyl-ACPmalonyl-[acyl-carrier-protein] C-acyltransferase (decarboxylating), EC 2.3.1.41
   11-methyl-dodecanoyl-ACP + H+ + Malonyl-[acyl-carrier protein] -> 13-methyl-3-oxo-tetra-decanoyl-ACP + acyl carrier protein + CO2  (cytosol)
   Genes: CN78_RS04960 and CN78_RS04935

24. 13-methyl-3-oxo-tetra-decanoyl-ACPNADP+ oxidoreductase, EC 1.1.1.100
   13-methyl-3-oxo-tetra-decanoyl-ACP + H+ + NADPH <-> 13-methyl-3-hydroxy-tetra-decanoyl-ACP + NADP+  (cytosol)
   Genes: CN78_RS04955

25. 13-methyl-3-hydroxy-tetra-decanoyl-ACP hydro-lyase, EC 4.2.1.59
   13-methyl-3-hydroxy-tetra-decanoyl-ACP -> 13-methyl-trans-tetra-dec-2-enoyl-ACP + H2O  (cytosol)

26. 13-methyl-trans-tetra-dec-2-enoyl-ACPNAD+ oxidoreductase (A-specific), EC 1.3.1.9
   13-methyl-trans-tetra-dec-2-enoyl-ACP + H+ + NADH -> 13-methyl-tetra-decanoyl-ACP + NAD+  (cytosol)

27. 13-methyl-tetra-decanoyl-ACPmalonyl-[acyl-carrier-protein] C-acyltransferase (decarboxylating), EC 2.3.1.41
   13-methyl-tetra-decanoyl-ACP + H+ + Malonyl-[acyl-carrier protein] -> 15-methyl-3-oxo-hexa-decanoyl-ACP + acyl carrier protein + CO2  (cytosol)
   Genes: CN78_RS04935 and CN78_RS04960

28. 15-methyl-3-oxo-hexa-decanoyl-ACPNADP+ oxidoreductase, EC 1.1.1.100
   15-methyl-3-oxo-hexa-decanoyl-ACP + H+ + NADPH <-> 15-methyl-3-hydroxy-hexa-decanoyl-ACP + NADP+  (cytosol)
   Genes: CN78_RS04955

29. 15-methyl-3-hydroxy-hexa-decanoyl-ACP hydro-lyase, EC 4.2.1.59
   15-methyl-3-hydroxy-hexa-decanoyl-ACP -> 15-methyl-trans-hexa-dec-2-enoyl-ACP + H2O  (cytosol)

30. 15mtpalm2eACP[c][e]:nad[c]P+ oxidoreductase (A-specific), EC 1.3.1.10
   15-methyl-trans-hexa-dec-2-enoyl-ACP + H+ + NADPH -> 15-methyl-hexa-decanoyl-ACP + NADP+  (cytosol)

31. 4-methyl-3-oxo-hexanoyl-ACPmalonyl-[acyl-carrier-protein] C-acyltransferase (decarboxylating), EC 2.3.1.41
   2-methylbutanoyl-ACP,2-methylbutyryl-ACP + H+ + Malonyl-[acyl-carrier protein] -> 4-methyl-3-oxo-hexanoyl-ACP + acyl carrier protein + CO2  (cytosol)
   Genes: CN78_RS04960 and CN78_RS04935

32. 4-methyl-3-oxo-hexanoyl-ACPNADP+ oxidoreductase, EC 1.1.1.100
   4-methyl-3-oxo-hexanoyl-ACP + H+ + NADPH <-> 4-methyl-3-hydroxy-hexanoyl-ACP + NADP+  (cytosol)
   Genes: CN78_RS04955

33. 4-methyl-3-hydroxy-hexanoyl-ACP hydro-lyase, EC 4.2.1.59
   4-methyl-3-hydroxy-hexanoyl-ACP -> 4-methyl-trans-hex-2-enoyl-ACP + H2O  (cytosol)

34. 4mthex2eACP[c][e]:nad[c]P+ oxidoreductase (A-specific), EC 1.3.1.10
   4-methyl-trans-hex-2-enoyl-ACP + H+ + NADPH -> 4-methyl-hexanoyl-ACP + NADP+  (cytosol)

35. 4-methyl-hexanoyl-ACPmalonyl-[acyl-carrier-protein] C-acyltransferase (decarboxylating), EC 2.3.1.41
   4-methyl-hexanoyl-ACP + H+ + Malonyl-[acyl-carrier protein] -> 6-methyl-3-oxo-octanoyl-ACP + acyl carrier protein + CO2  (cytosol)
   Genes: CN78_RS04935 and CN78_RS04960

36. 6-methyl-3-oxo-octanoyl-ACPNADP+ oxidoreductase, EC 1.1.1.100
   6-methyl-3-oxo-octanoyl-ACP + H+ + NADPH <-> 6-methyl-3-hydroxy-octanoyl-ACP + NADP+  (cytosol)
   Genes: CN78_RS04955

37. 6-methyl-3-hydroxy-octanoyl-ACP hydro-lyase, EC 4.2.1.59
   6-methyl-3-hydroxy-octanoyl-ACP -> 6-methyl-trans-oct-2-enoyl-ACP + H2O  (cytosol)

38. 6-methyl-trans-oct-2-enoyl-ACPNAD+ oxidoreductase (A-specific), EC 1.3.1.9
   6-methyl-trans-oct-2-enoyl-ACP + H+ + NADH -> 6-methyl-octanoyl-ACP + NAD+  (cytosol)

39. 6-methyl-octanoyl-ACPmalonyl-[acyl-carrier-protein] C-acyltransferase (decarboxylating), EC 2.3.1.41
   6-methyl-octanoyl-ACP + H+ + Malonyl-[acyl-carrier protein] -> 8-methyl-3-oxo-decanoyl-ACP + acyl carrier protein + CO2  (cytosol)
   Genes: CN78_RS04935 and CN78_RS04960

40. 8-methyl-3-oxo-decanoyl-ACPNADP+ oxidoreductase, EC 1.1.1.100
   8-methyl-3-oxo-decanoyl-ACP + H+ + NADPH <-> 8-methyl-3-hydroxy-decanoyl-ACP + NADP+  (cytosol)
   Genes: CN78_RS04955

41. 8-methyl-3-hydroxy-decanoyl-ACP hydro-lyase, EC 4.2.1.59
   8-methyl-3-hydroxy-decanoyl-ACP -> 8-methyl-trans-dec-2-enoyl-ACP + H2O  (cytosol)

42. 8-methyl-trans-dec-2-enoyl-ACPNAD+ oxidoreductase (A-specific), EC 1.3.1.9
   8-methyl-trans-dec-2-enoyl-ACP + H+ + NADH -> 8-methyl-decanoyl-ACP + NAD+  (cytosol)

43. 8-methyl-decanoyl-ACPmalonyl-[acyl-carrier-protein] C-acyltransferase (decarboxylating), EC 2.3.1.41
   8-methyl-decanoyl-ACP + H+ + Malonyl-[acyl-carrier protein] -> 10-methyl-3-oxo-dodecanoyl-ACP + acyl carrier protein + CO2  (cytosol)
   Genes: CN78_RS04960 and CN78_RS04935

44. 10-methyl-3-oxo-dodecanoyl-ACPNADP+ oxidoreductase, EC 1.1.1.100
   10-methyl-3-oxo-dodecanoyl-ACP + H+ + NADPH <-> 10-methyl-3-hydroxy-dodecanoyl-ACP + NADP+  (cytosol)
   Genes: CN78_RS04955

45. 10-methyl-3-hydroxy-dodecanoyl-ACP hydro-lyase, EC 4.2.1.59
   10-methyl-3-hydroxy-dodecanoyl-ACP -> 10-methyl-trans-dodec-2-enoyl-ACP + H2O  (cytosol)

46. 10mtddec2eACP[c][e]:nad[c]P+ oxidoreductase (A-specific), EC 1.3.1.10
   10-methyl-trans-dodec-2-enoyl-ACP + H+ + NADPH -> 10-methyl-dodecanoyl-ACP + NADP+  (cytosol)

47. 10-methyl-dodecanoyl-ACPmalonyl-[acyl-carrier-protein] C-acyltransferase (decarboxylating), EC 2.3.1.41
   10-methyl-dodecanoyl-ACP + H+ + Malonyl-[acyl-carrier protein] -> 12-methyl-3-oxo-tetra-decanoyl-ACP + acyl carrier protein + CO2  (cytosol)
   Genes: CN78_RS04960 and CN78_RS04935

48. 12-methyl-3-oxo-tetra-decanoyl-ACPNADP+ oxidoreductase, EC 1.1.1.100
   12-methyl-3-oxo-tetra-decanoyl-ACP + H+ + NADPH <-> 12-methyl-3-hydroxy-tetra-decanoyl-ACP + NADP+  (cytosol)
   Genes: CN78_RS04955

49. 12-methyl-3-hydroxy-tetra-decanoyl-ACP hydro-lyase, EC 4.2.1.59
   12-methyl-3-hydroxy-tetra-decanoyl-ACP -> 12-methyl-trans-tetra-dec-2-enoyl-ACP + H2O  (cytosol)

50. 12-methyl-trans-tetra-dec-2-enoyl-ACPNAD+ oxidoreductase (A-specific), EC 1.3.1.9
   12-methyl-trans-tetra-dec-2-enoyl-ACP + H+ + NADH -> 12-methyl-tetra-decanoyl-ACP + NAD+  (cytosol)

51. 12-methyl-tetra-decanoyl-ACPmalonyl-[acyl-carrier-protein] C-acyltransferase (decarboxylating), EC 2.3.1.41
   12-methyl-tetra-decanoyl-ACP + H+ + Malonyl-[acyl-carrier protein] -> 14-methyl-3-oxo-hexa-decanoyl-ACP + acyl carrier protein + CO2  (cytosol)
   Genes: CN78_RS04935 and CN78_RS04960

52. 14-methyl-3-oxo-hexa-decanoyl-ACPNADP+ oxidoreductase, EC 1.1.1.100
   14-methyl-3-oxo-hexa-decanoyl-ACP + H+ + NADPH <-> 14-methyl-3-hydroxy-hexa-decanoyl-ACP + NADP+  (cytosol)
   Genes: CN78_RS04955

53. 14-methyl-3-hydroxy-hexa-decanoyl-ACP hydro-lyase, EC 4.2.1.59
   14-methyl-3-hydroxy-hexa-decanoyl-ACP -> 14-methyl-trans-hexa-dec-2-enoyl-ACP + H2O  (cytosol)

54. 14mtpalm2eACP[c][e]:nad[c]P+ oxidoreductase (A-specific), EC 1.3.1.10
   14-methyl-trans-hexa-dec-2-enoyl-ACP + H+ + NADPH -> 14-methyl-hexa-decanoyl-ACP + NADP+  (cytosol)

55. 4-methyl-pentanoyl-ACPmalonyl-[acyl-carrier-protein] C-acyltransferase (decarboxylating), EC 2.3.1.41
   4-methyl-pentanoyl-ACP + H+ + Malonyl-[acyl-carrier protein] -> 6-methyl-3-oxo-heptanoyl-ACP + acyl carrier protein + CO2  (cytosol)
   Genes: CN78_RS04935 and CN78_RS04960

56. 6-methyl-3-oxo-heptanoyl-ACPNADP+ oxidoreductase, EC 1.1.1.100
   6-methyl-3-oxo-heptanoyl-ACP + H+ + NADPH <-> 6-methyl-3-hydroxy-heptanoyl-ACP + NADP+  (cytosol)
   Genes: CN78_RS04955

57. 6-methyl-heptanoyl-ACPmalonyl-[acyl-carrier-protein] C-acyltransferase (decarboxylating), EC 2.3.1.41
   6-methyl-heptanoyl-ACP + H+ + Malonyl-[acyl-carrier protein] -> 8-methyl-3-oxo-nonanoyl-ACP + acyl carrier protein + CO2  (cytosol)
   Genes: CN78_RS04960 and CN78_RS04935

58. 8-methyl-3-oxo-nonanoyl-ACPNADP+ oxidoreductase, EC 1.1.1.100
   8-methyl-3-oxo-nonanoyl-ACP + H+ + NADPH <-> 8-methyl-3-hydroxy-nonanoyl-ACP + NADP+  (cytosol)
   Genes: CN78_RS04955

59. 8-methyl-nonanoyl-ACPmalonyl-[acyl-carrier-protein] C-acyltransferase (decarboxylating), EC 2.3.1.41
   8-methyl-nonanoyl-ACP + H+ + Malonyl-[acyl-carrier protein] -> 10-methyl-3-oxo-undecanoyl-ACP + acyl carrier protein + CO2  (cytosol)
   Genes: CN78_RS04960 and CN78_RS04935

60. 10-methyl-3-oxo-undecanoyl-ACPNADP+ oxidoreductase, EC 1.1.1.100
   10-methyl-3-oxo-undecanoyl-ACP + H+ + NADPH <-> 10-methyl-3-hydroxy-undecanoyl-ACP + NADP+  (cytosol)
   Genes: CN78_RS04955

61. beta-ketoacyl-ACP synthase, EC 2.3.1.41
   Acetyl-ACP + H+ + Malonyl-[acyl-carrier protein] -> acyl carrier protein + Acetoacetyl-ACP + CO2  (cytosol)
   Genes: CN78_RS04960 and CN78_RS04935

62. 3-oxoacyl-[acyl-carrier-protein] reductase (n-C4:0), EC 1.1.1.100
   Acetoacetyl-ACP + H+ + NADPH <-> (3R)-3-Hydroxyacyl-[acyl-carrier protein] + NADP+  (cytosol)
   Genes: CN78_RS04955

63. 3-hydroxyacyl-[acyl-carrier-protein] dehydratase (n-C4:0), EC 4.2.1.59
   (3R)-3-Hydroxyacyl-[acyl-carrier protein] -> But-2-enoyl-[acyl-carrier protein] + H2O  (cytosol)

64. enoyl-[acyl-carrier-protein] reductase (NADH) (n-C4:0), EC 1.3.1.9
   But-2-enoyl-[acyl-carrier protein] + H+ + NADH -> Butyryl-ACP (n-C4:0ACP) + NAD+  (cytosol)

65. 3-oxoacyl-[acyl-carrier-protein] synthase (n-C6:0), EC 2.3.1.41
   Butyryl-ACP (n-C4:0ACP) + H+ + Malonyl-[acyl-carrier protein] -> 3-Oxohexanoyl-[acyl-carrier protein] + acyl carrier protein + CO2  (cytosol)
   Genes: CN78_RS04935 and CN78_RS04960

66. 3-oxoacyl-[acyl-carrier-protein] reductase (n-C6:0), EC 1.1.1.100
   3-Oxohexanoyl-[acyl-carrier protein] + H+ + NADPH <-> (R)-3-Hydroxyhexanoyl-[acyl-carrier protein] + NADP+  (cytosol)
   Genes: CN78_RS04955

67. 3-hydroxyacyl-[acyl-carrier-protein] dehydratase (n-C6:0), EC 4.2.1.59
   (R)-3-Hydroxyhexanoyl-[acyl-carrier protein] -> H2O + trans-Hex-2-enoyl-[acyl-carrier protein]  (cytosol)

68. enoyl-[acyl-carrier-protein] reductase (NADH) (n-C6:0), EC 1.3.1.9
   H+ + NADH + trans-Hex-2-enoyl-[acyl-carrier protein] -> Hexanoyl-ACP (n-C6:0ACP) + NAD+  (cytosol)

69. 3-oxoacyl-[acyl-carrier-protein] synthase (n-C8:0), EC 2.3.1.41
   H+ + Hexanoyl-ACP (n-C6:0ACP) + Malonyl-[acyl-carrier protein] -> 3-Oxooctanoyl-[acyl-carrier protein] + acyl carrier protein + CO2  (cytosol)
   Genes: CN78_RS04960 and CN78_RS04935

70. 3-oxoacyl-[acyl-carrier-protein] reductase (n-C8:0), EC 1.1.1.100
   3-Oxooctanoyl-[acyl-carrier protein] + H+ + NADPH <-> (R)-3-Hydroxyoctanoyl-[acyl-carrier protein] + NADP+  (cytosol)
   Genes: CN78_RS04955

71. 3-hydroxyacyl-[acyl-carrier-protein] dehydratase (n-C8:0), EC 4.2.1.59
   (R)-3-Hydroxyoctanoyl-[acyl-carrier protein] -> H2O + trans-Oct-2-enoyl-[acyl-carrier protein]  (cytosol)

72. enoyl-[acyl-carrier-protein] reductase (NADH) (n-C8:0), EC 1.3.1.9
   H+ + NADH + trans-Oct-2-enoyl-[acyl-carrier protein] -> NAD+ + Octanoyl-ACP (n-C8:0ACP)  (cytosol)

73. 3-oxoacyl-[acyl-carrier-protein] synthase (n-C10:0), EC 2.3.1.41
   H+ + Malonyl-[acyl-carrier protein] + Octanoyl-ACP (n-C8:0ACP) -> 3-Oxodecanoyl-[acyl-carrier protein] + acyl carrier protein + CO2  (cytosol)
   Genes: CN78_RS04935 and CN78_RS04960

74. 3-oxoacyl-[acyl-carrier-protein] reductase (n-C10:0), EC 1.1.1.100
   3-Oxodecanoyl-[acyl-carrier protein] + H+ + NADPH <-> (R)-3-Hydroxydecanoyl-[acyl-carrier protein] + NADP+  (cytosol)
   Genes: CN78_RS04955

75. 3-hydroxyacyl-[acyl-carrier-protein] dehydratase (n-C10:0), EC 4.2.1.59
   (R)-3-Hydroxydecanoyl-[acyl-carrier protein] -> H2O + trans-Dec-2-enoyl-[acyl-carrier protein]  (cytosol)

76. enoyl-[acyl-carrier-protein] reductase (NADH) (n-C10:0), EC 1.3.1.9
   H+ + NADH + trans-Dec-2-enoyl-[acyl-carrier protein] -> Decanoyl-ACP (n-C10:0ACP) + NAD+  (cytosol)

77. 3-oxoacyl-[acyl-carrier-protein] synthase (n-C12:0), EC 2.3.1.41
   Decanoyl-ACP (n-C10:0ACP) + H+ + Malonyl-[acyl-carrier protein] -> 3-Oxododecanoyl-[acyl-carrier protein] + acyl carrier protein + CO2  (cytosol)
   Genes: CN78_RS04960 and CN78_RS04935

78. 3-oxoacyl-[acyl-carrier-protein] reductase (n-C12:0), EC 1.1.1.100
   3-Oxododecanoyl-[acyl-carrier protein] + H+ + NADPH <-> (R)-3-Hydroxydodecanoyl-[acyl-carrier protein] + NADP+  (cytosol)
   Genes: CN78_RS04955

79. 3-hydroxyacyl-[acyl-carrier-protein] dehydratase (n-C12:0), EC 4.2.1.59
   (R)-3-Hydroxydodecanoyl-[acyl-carrier protein] -> H2O + trans-Dodec-2-enoyl-[acyl-carrier protein]  (cytosol)

80. enoyl-[acyl-carrier-protein] reductase (NADH) (n-C12:0), EC 1.3.1.9
   H+ + NADH + trans-Dodec-2-enoyl-[acyl-carrier protein] -> Dodecanoyl-ACP (n-C12:0ACP) + NAD+  (cytosol)

81. 3-oxoacyl-[acyl-carrier-protein] synthase (n-C14:0), EC 2.3.1.41
   Dodecanoyl-ACP (n-C12:0ACP) + H+ + Malonyl-[acyl-carrier protein] -> 3-Oxotetradecanoyl-[acyl-carrier protein] + acyl carrier protein + CO2  (cytosol)
   Genes: CN78_RS04960 and CN78_RS04935

82. 3-oxoacyl-[acyl-carrier-protein] reductase (n-C14:0), EC 1.1.1.100
   3-Oxotetradecanoyl-[acyl-carrier protein] + H+ + NADPH <-> (R)-3-Hydroxytetradecanoyl-[acyl-carrier protein] + NADP+  (cytosol)
   Genes: CN78_RS04955

83. 3-hydroxyacyl-[acyl-carrier-protein] dehydratase (n-C14:0), EC 4.2.1.59
   (R)-3-Hydroxytetradecanoyl-[acyl-carrier protein] -> H2O + trans-Tetradec-2-enoyl-[acyl-carrier protein]  (cytosol)

84. enoyl-[acyl-carrier-protein] reductase (NADH) (n-C14:0), EC 1.3.1.9
   H+ + NADH + trans-Tetradec-2-enoyl-[acyl-carrier protein] -> Myristoyl-ACP (n-C14:0ACP) + NAD+  (cytosol)

85. 3-oxoacyl-[acyl-carrier-protein] synthase (n-C16:0), EC 2.3.1.41
   H+ + Malonyl-[acyl-carrier protein] + Myristoyl-ACP (n-C14:0ACP) -> 3-Oxohexadecanoyl-[acyl-carrier protein] + acyl carrier protein + CO2  (cytosol)
   Genes: CN78_RS04935 and CN78_RS04960

86. 3-oxoacyl-[acyl-carrier-protein] reductase (n-C16:0), EC 1.1.1.100
   3-Oxohexadecanoyl-[acyl-carrier protein] + H+ + NADPH <-> R-3-hydroxypalmitoyl-[acyl-carrier protein] + NADP+  (cytosol)
   Genes: CN78_RS04955

87. 3-hydroxyacyl-[acyl-carrier-protein] dehydratase (n-C16:0), EC 4.2.1.59
   R-3-hydroxypalmitoyl-[acyl-carrier protein] -> H2O + trans-Hexadec-2-enoyl-[acyl-carrier protein]  (cytosol)

88. enoyl-[acyl-carrier-protein] reductase (NADH) (n-C16:0), EC 1.3.1.9
   H+ + NADH + trans-Hexadec-2-enoyl-[acyl-carrier protein] -> NAD+ + Palmitoyl-ACP (n-C16:0ACP)  (cytosol)

89. 3-oxoacyl-[acyl-carrier-protein] synthase (n-C18:0), EC 2.3.1.41
   H+ + Malonyl-[acyl-carrier protein] + Palmitoyl-ACP (n-C16:0ACP) -> 3-Oxooctadecanoyl-[acyl-carrier protein] + acyl carrier protein + CO2  (cytosol)
   Genes: CN78_RS04960 and CN78_RS04935

90. 3-oxoacyl-[acyl-carrier-protein] reductase (n-C18:0), EC 1.1.1.100
   3-Oxooctadecanoyl-[acyl-carrier protein] + H+ + NADPH <-> (R)-3-Hydroxyoctadecanoyl-[acyl-carrier protein] + NADP+  (cytosol)
   Genes: CN78_RS04955

91. 3-hydroxyacyl-[acyl-carrier-protein] dehydratase (n-C18:0), EC 4.2.1.59
   (R)-3-Hydroxyoctadecanoyl-[acyl-carrier protein] -> H2O + trans-octadec-2-enoyl-[acyl-carrier protein]  (cytosol)

92. enoyl-[acyl-carrier-protein] reductase (NADH) (n-C18:0), EC 1.3.1.9
   H+ + NADH + trans-octadec-2-enoyl-[acyl-carrier protein] -> NAD+ + Octadecanoyl-ACP (n-C18:0ACP)  (cytosol)

Genes: CN78_RS04955, CN78_RS04935, CN78_RS04960